A KEGG organism pathway
Organism: Escherichia coli O157:H7 EC4115 (EHEC) (Prokaryotes > Bacteria > Enterobacteria > Escherichia)
Derived from the reference map by orthology, which does not show that the pathway is active here.

## Reaction sequence 1 (genes listed for only part of it)
(1) Pyruvate => (R)-2-Methylmalate. Reaction R07399. No gene is listed for this step.
(2) (R)-2-Methylmalate <=> 2-Methylmaleate. (R)-2-Methylmalate <=> 2-Methylmaleate + H2O (R03896, EC 4.2.1.35). Catalysed by 3-isopropylmalate/(R)-2-methylmalate dehydratase large subunit: leuC (ECH74115_0079); 3-isopropylmalate/(R)-2-methylmalate dehydratase small subunit: leuD (ECH74115_0078).
(3) 2-Methylmaleate <=> D-erythro-3-Methylmalate. 2-Methylmaleate + H2O <=> D-erythro-3-Methylmalate (R03898, EC 4.2.1.35). Catalysed by 3-isopropylmalate/(R)-2-methylmalate dehydratase large subunit: leuC; 3-isopropylmalate/(R)-2-methylmalate dehydratase small subunit: leuD.
(4) D-erythro-3-Methylmalate <=> 2-Oxobutanoate. 2-Oxobutanoate + CO2 + NADH + H+ <=> D-erythro-3-Methylmalate + NAD+ (R00994, EC 1.1.1.85). Catalysed by 3-isopropylmalate dehydrogenase: leuB (ECH74115_0080).

## Further reactions
Pyruvate => (S)-2-Acetolactate. (S)-2-Acetolactate + CO2 <=> 2 Pyruvate (R00226, EC 2.2.1.6). Catalysed by acetolactate synthase I/II/III large subunit: ilvG (ECH74115_5202), ilvI (ECH74115_0086), ilvB (ECH74115_5104); acetolactate synthase I/III small subunit: ilvH (ECH74115_0087), ilvN (ECH74115_5103); acetolactate synthase II small subunit: ilvM (ECH74115_5203).
L-threo-3-Methylaspartate <=> L-Glutamate (R00262, EC 5.4.99.1). Catalysed by methylaspartate mutase sigma subunit: mamA (ECH74115_0832); methylaspartate mutase epsilon subunit: mutE (ECH74115_0830).
Itaconate <=> Itaconyl-CoA. ATP + Itaconate + CoA <=> ADP + Orthophosphate + Itaconyl-CoA (R02404, EC 6.2.1.5). Catalysed by succinyl-CoA synthetase alpha subunit: sucD (ECH74115_0821); succinyl-CoA synthetase beta subunit: sucC (ECH74115_0820).
L-threo-3-Methylaspartate => Mesaconate. L-threo-3-Methylaspartate <=> Mesaconate + Ammonia (R03696, EC 4.3.1.2). Catalysed by methylaspartate ammonia-lyase: ECH74115_0829.

The pathway described above: C5-Branched dibasic acid metabolism - Escherichia coli O157:H7 EC4115 (EHEC)
KEGG pathway ecf00660
Class: Metabolism > Carbohydrate metabolism
